glycerol degradation I in Stanieria cyanosphaera
Subsystem of Stanieria-Cyanosphaera (paromita98/RECONSTRUCTION-OF-GENOME-SCALE-METABOLIC-MODEL), a genome-scale metabolic model of Stanieria cyanosphaera. It holds 8 reactions and 1 gene.

- ATP + Glycerol → H+ + ADP + Glycerol-3-phosphate in the cytosol. ATP:glycerol 3-phosphotransferase (EC 2.7.1.30), encoded by NC_019748_1_3617467_3618945. KEGG R00847; MetaNetX MNXR100348.
- Glycerol-3-phosphate + Menaquinone 7 → Glycerone-phosphate + mql7 in the cytosol. glycerol-3-phosphate dehydrogenase (menaquinone 7) (EC 1.1.5.3), no gene assigned.
- Glycerol-3-phosphate + Ubiquinone-8 → Glycerone-phosphate + Ubiquinol-8 in the cytosol. sn-glycerol 3-phosphate:ubiquinone-8 oxidoreductase (EC 1.1.5.3), no gene assigned.
- Glycerol-3-phosphate + Menaquinone 8 → Glycerone-phosphate + Menaquinol 8 in the cytosol. glycerol-3-phosphate dehydrogenase (menaquinone-8) (EC 1.1.5.3), no gene assigned.
- Glycerol-3-phosphate + 2-Demethylmenaquinone 8 → Glycerone-phosphate + 2-Demethylmenaquinol 8 in the cytosol. anaerobic glycerol-3-phosphate dehydrogenase (EC 1.1.5.3), no gene assigned.
- Glycerol-3-phosphate + methylmenaquinone 7 → Glycerone-phosphate + methymenaquinol 7 in the cytosol. glycerol-3-phosphate dehydrogenase (methylmenaquinone 7) (EC 1.1.5.3), no gene assigned.
- Glycerol-3-phosphate + Q → Glycerone-phosphate + QH2 in the cytosol. sn-glycerol 3-phosphate:ubiquinone oxidoreductase (EC 1.1.5.3), no gene assigned.
- Glycerol-3-phosphate + Chinone → Glycerone-phosphate + Quinol in the cytosol. sn-glycerol 3-phosphate:quinone oxidoreductase (EC 1.1.5.3), no gene assigned.